One subsystem of AGORA 1.03 Bacteroides plebeius M12, DSM 17135, a genome-scale metabolic model of Bacteroides plebeius M12, DSM 17135: 12 reactions and 15 genes.

1. Amylomaltase (maltotriose), EC 2.4.1.25
   Maltose + maltotriose -> D-glucose + Maltotetraose  (cytosol)
   Genes: 484018.6.peg.1157

2. beta-glucosidase (methyl-alpha-D-glucoside)
   H2O + alpha-Methyl-D-glucoside <-> D-glucose + methanol  (cytosol)
   Genes: 484018.6.peg.1318

3. beta-glucosidase
   H2O + beta-Methylglucoside <-> D-glucose + methanol  (cytosol)
   Genes: 484018.6.peg.1318

4. Amylomaltase (maltotetraose), EC 2.4.1.25
   Maltose + Maltotetraose -> D-glucose + maltopentaose  (cytosol)
   Genes: 484018.6.peg.1157

5. Amylomaltase (maltopentaose), EC 2.4.1.25
   Maltose + maltopentaose -> D-glucose + Maltohexaose  (cytosol)
   Genes: 484018.6.peg.1157

6. Amylomaltase (maltohexaose), EC 2.4.1.25
   Maltose + Maltohexaose -> D-glucose + maltoheptaose  (cytosol)
   Genes: 484018.6.peg.1157

7. 1,4-beta-D-Glucan glucohydrolase, EC 3.2.1.21, 3.2.1.74
   cellobiose + H2O -> 2 D-glucose  (cytosol)
   Genes: 484018.6.peg.1318

8. 1,4-beta-D-Glucan glucohydrolase, reversible
   cellobiose + H2O <-> 2 beta D-glucose  (cytosol)
   Genes: 484018.6.peg.1318 or 484018.6.peg.1532 or 484018.6.peg.3397

9. beta-fructofuranosidase, EC 3.2.1.26
   H2O + Sucrose 6-phosphate -> D-Fructose + D-Glucose 6-phosphate  (cytosol)
   Genes: 484018.6.peg.3472 and 484018.6.peg.3474

10. Glycogen phosphorylase
   Glycogen + H+ + phosphate <-> D-Glucose 1-phosphate + glycogen(n-1)  (cytosol)
   Genes: 484018.6.peg.1346 or 484018.6.peg.2900

11. Alpha-Glucosidase, EC 3.2.1.20
   H2O + Maltose -> 2 D-glucose  (cytosol)
   Genes: 484018.6.peg.1182 or (484018.6.peg.1249 and 484018.6.peg.3487) or 484018.6.peg.1525 or 484018.6.peg.1911 or 484018.6.peg.2499

12. maltose O-acetyltransferase, EC 2.3.1.79
   Acetyl-CoA + Maltose <-> Acetyl-maltose + CoA  (cytosol)
   Genes: 484018.6.peg.391

Genes: 484018.6.peg.1157, 484018.6.peg.1318, 484018.6.peg.1532, 484018.6.peg.3397, 484018.6.peg.3472, 484018.6.peg.3474, 484018.6.peg.1346, 484018.6.peg.2900, 484018.6.peg.1182, 484018.6.peg.1249, 484018.6.peg.3487, 484018.6.peg.1525, 484018.6.peg.1911, 484018.6.peg.2499, 484018.6.peg.391

Subsystem: Starch and sucrose metabolism